Reactions with no subsystem in Saccharomyces cerevisiae S288C (part 57 of 103)
Subsystem of RBA model of TFA model of The Consensus Genome-Scale Metabolic Model of Yeast (SchubertP/DeleteriousGenes), a genome-scale metabolic model of Saccharomyces cerevisiae S288C. It holds 8844 reactions and 1384 genes.

- macromolecule YHR201C (P38698) [cytoplasm] + 31.086 fwd efficiency PPA2_iso2_enzyme [cytoplasm] → 0.397 compartment density for c [cytoplasm] + 0.397 compartment density for cell [cell]. PPA2_iso2_enzyme concentration (µmol), encoded by PPX1 [YHR201C].
- macromolecule YHR201C (P38698) [cytoplasm] + 0.079038 fwd efficiency r_4723_iso2_enzyme [cytoplasm] → 0.397 compartment density for c [cytoplasm] + 0.397 compartment density for cell [cell]. r_4723_iso2_enzyme concentration (µmol), encoded by PPX1 [YHR201C].
- macromolecule YHR201C (P38698) [cytoplasm] + 0.79038 fwd efficiency r_4724_iso2_enzyme [cytoplasm] → 0.397 compartment density for c [cytoplasm] + 0.397 compartment density for cell [cell]. r_4724_iso2_enzyme concentration (µmol), encoded by PPX1 [YHR201C].
- macromolecule YHR201C (P38698) [cytoplasm] + 79.038 fwd efficiency r_4725_iso2_enzyme [cytoplasm] → 0.397 compartment density for c [cytoplasm] + 0.397 compartment density for cell [cell]. r_4725_iso2_enzyme concentration (µmol), encoded by PPX1 [YHR201C].
- 0.03 Ala-tRNA(Ala) [cytoplasm] + 0.786 GTP [cytoplasm] + 1.572 H2O [cytoplasm] + 0.004 Cys-tRNA(Cys) [cytoplasm] + 0.015 Asp-tRNA(Asp) [cytoplasm] + 0.023 Glu-tRNA(Glu) [cytoplasm] + 0.014 Phe-tRNA(Phe) [cytoplasm] + 0.034 Gly-tRNA(Gly) [cytoplasm] + 0.006 His-tRNA(His) [cytoplasm] + 0.021 Ile-tRNA(Ile) [cytoplasm] + 0.028 Lys-tRNA(Lys) [cytoplasm] + 0.04 Leu-tRNA(Leu) [cytoplasm] + 0.007 Met-tRNA(Met) [cytoplasm] + 0.019 Asn-tRNA(Asn) [cytoplasm] + 0.026 Pro-tRNA(Pro) [cytoplasm] + 0.015 Gln-tRNA(Gln) [cytoplasm] + 0.017 Arg-tRNA(Arg) [cytoplasm] + 0.017 Ser-tRNA(Ser) [cytoplasm] + 0.032 Thr-tRNA(Thr) [cytoplasm] + 0.022 Val-tRNA(Val) [cytoplasm] + 0.008 Trp-tRNA(Trp) [cytoplasm] + 0.015 Tyr-tRNA(Tyr) [cytoplasm] + 0.001 pyridoxal 5'-phosphate [cytoplasm] + 0.786 ATP [cytoplasm] + 0.393 ATP [mitochondrion] + 0.393 H2O [mitochondrion] → 0.03 tRNA(Ala) [cytoplasm] + 0.786 GDP [cytoplasm] + 1.572 phosphate [cytoplasm] + 1.965 H+ [cytoplasm] + 0.004 tRNA(Cys) [cytoplasm] + 0.015 tRNA(Asp) [cytoplasm] + 0.023 tRNA(Glu) [cytoplasm] + 0.014 tRNA(Phe) [cytoplasm] + 0.034 tRNA(Gly) [cytoplasm] + 0.006 tRNA(His) [cytoplasm] + 0.021 tRNA(Ile) [cytoplasm] + 0.028 tRNA(Lys) [cytoplasm] + 0.04 tRNA(Leu) [cytoplasm] + 0.007 tRNA(Met) [cytoplasm] + 0.019 tRNA(Asn) [cytoplasm] + 0.026 tRNA(Pro) [cytoplasm] + 0.015 tRNA(Gln) [cytoplasm] + 0.017 tRNA(Arg) [cytoplasm] + 0.017 tRNA(Ser) [cytoplasm] + 0.032 tRNA(Thr) [cytoplasm] + 0.022 tRNA(Val) [cytoplasm] + 0.008 tRNA(Trp) [cytoplasm] + 0.015 tRNA(Tyr) [cytoplasm] + 0.393 capacity pm_translation [cytoplasm] + 0.786 ADP [cytoplasm] + 0.01965 capacity pm_folding [cytoplasm] + 0.01965 capacity pm_tom_translocation [cytoplasm] + 0.393 ADP [mitochondrion] + 0.393 phosphate [mitochondrion] + 0.393 H+ [mitochondrion] + 0.01965 capacity pm_tim23_translocation [cytoplasm] + macromolecule YHR208W (P38891) [mitochondrion]. production reaction for YHR208W (µmol), no gene assigned.
- macromolecule YHR208W (P38891) [mitochondrion] + 30.636 fwd efficiency ILETAm_enzyme [cytoplasm] + 30.636 rev efficiency ILETAm_enzyme [cytoplasm] → 0.393 compartment density for m [mitochondrion] + 0.393 compartment density for cell [cell]. ILETAm_enzyme concentration (µmol), encoded by BAT1 [YHR208W].
- macromolecule YHR208W (P38891) [mitochondrion] + 34.434 fwd efficiency LEUTAm_enzyme [cytoplasm] + 34.434 rev efficiency LEUTAm_enzyme [cytoplasm] → 0.393 compartment density for m [mitochondrion] + 0.393 compartment density for cell [cell]. LEUTAm_enzyme concentration (µmol), encoded by BAT1 [YHR208W].
- macromolecule YHR208W (P38891) [mitochondrion] + 1.11328 fwd efficiency r_0026_iso3_enzyme [cytoplasm] → 0.393 compartment density for m [mitochondrion] + 0.393 compartment density for cell [cell]. r_0026_iso3_enzyme concentration (µmol), encoded by BAT1 [YHR208W].
- macromolecule YHR208W (P38891) [mitochondrion] + 13.6211 fwd efficiency VALTAim_enzyme [cytoplasm] + 15.1345 rev efficiency VALTAim_enzyme [cytoplasm] → 0.393 compartment density for m [mitochondrion] + 0.393 compartment density for cell [cell]. VALTAim_enzyme concentration (µmol), encoded by BAT1 [YHR208W].
- 0.029 Ala-tRNA(Ala) [cytoplasm] + 0.934 GTP [cytoplasm] + 1.401 H2O [cytoplasm] + 0.009 Cys-tRNA(Cys) [cytoplasm] + 0.033 Asp-tRNA(Asp) [cytoplasm] + 0.024 Glu-tRNA(Glu) [cytoplasm] + 0.026 Phe-tRNA(Phe) [cytoplasm] + 0.03 Gly-tRNA(Gly) [cytoplasm] + 0.009 His-tRNA(His) [cytoplasm] + 0.023 Ile-tRNA(Ile) [cytoplasm] + 0.025 Lys-tRNA(Lys) [cytoplasm] + 0.035 Leu-tRNA(Leu) [cytoplasm] + 0.008 Met-tRNA(Met) [cytoplasm] + 0.033 Asn-tRNA(Asn) [cytoplasm] + 0.013 Pro-tRNA(Pro) [cytoplasm] + 0.016 Gln-tRNA(Gln) [cytoplasm] + 0.015 Arg-tRNA(Arg) [cytoplasm] + 0.039 Ser-tRNA(Ser) [cytoplasm] + 0.037 Thr-tRNA(Thr) [cytoplasm] + 0.028 Val-tRNA(Val) [cytoplasm] + 0.007 Trp-tRNA(Trp) [cytoplasm] + 0.028 Tyr-tRNA(Tyr) [cytoplasm] + 0.467 ATP [cytoplasm] → 0.029 tRNA(Ala) [cytoplasm] + 0.934 GDP [cytoplasm] + 1.401 phosphate [cytoplasm] + 1.868 H+ [cytoplasm] + 0.009 tRNA(Cys) [cytoplasm] + 0.033 tRNA(Asp) [cytoplasm] + 0.024 tRNA(Glu) [cytoplasm] + 0.026 tRNA(Phe) [cytoplasm] + 0.03 tRNA(Gly) [cytoplasm] + 0.009 tRNA(His) [cytoplasm] + 0.023 tRNA(Ile) [cytoplasm] + 0.025 tRNA(Lys) [cytoplasm] + 0.035 tRNA(Leu) [cytoplasm] + 0.008 tRNA(Met) [cytoplasm] + 0.033 tRNA(Asn) [cytoplasm] + 0.013 tRNA(Pro) [cytoplasm] + 0.016 tRNA(Gln) [cytoplasm] + 0.015 tRNA(Arg) [cytoplasm] + 0.039 tRNA(Ser) [cytoplasm] + 0.037 tRNA(Thr) [cytoplasm] + 0.028 tRNA(Val) [cytoplasm] + 0.007 tRNA(Trp) [cytoplasm] + 0.028 tRNA(Tyr) [cytoplasm] + 0.467 capacity pm_translation [cytoplasm] + 0.467 ADP [cytoplasm] + 0.02335 capacity pm_folding [cytoplasm] + macromolecule YHR215W (P38693) [extracellular]. production reaction for YHR215W (µmol), no gene assigned.
- macromolecule YHR215W (P38693) [extracellular] → 0.467 compartment density for cell [cell]. ACP1e_iso4_enzyme concentration (µmol), encoded by PHO12 [YHR215W].
- 0.036 Ala-tRNA(Ala) + 1.046 GTP + 1.569 H2O + 0.008 Cys-tRNA(Cys) + 0.026 Asp-tRNA(Asp) + 0.025 Glu-tRNA(Glu) + 0.018 Phe-tRNA(Phe) + 0.053 Gly-tRNA(Gly) + 0.007 His-tRNA(His) + 0.029 Ile-tRNA(Ile) + 0.034 Lys-tRNA(Lys) + 0.05 Leu-tRNA(Leu) + 0.02 Met-tRNA(Met) + 0.029 Asn-tRNA(Asn) + 0.016 Pro-tRNA(Pro) + 0.021 Gln-tRNA(Gln) + 0.023 Arg-tRNA(Arg) + 0.039 Ser-tRNA(Ser) + 0.035 Thr-tRNA(Thr) + 0.04 Val-tRNA(Val) + 0.001 Trp-tRNA(Trp) + 0.013 Tyr-tRNA(Tyr) + 0.001 potassium + 0.523 ATP → 0.036 tRNA(Ala) + 1.046 GDP + 1.569 phosphate + 2.092 H+ + 0.008 tRNA(Cys) + 0.026 tRNA(Asp) + 0.025 tRNA(Glu) + 0.018 tRNA(Phe) + 0.053 tRNA(Gly) + 0.007 tRNA(His) + 0.029 tRNA(Ile) + 0.034 tRNA(Lys) + 0.05 tRNA(Leu) + 0.02 tRNA(Met) + 0.029 tRNA(Asn) + 0.016 tRNA(Pro) + 0.021 tRNA(Gln) + 0.023 tRNA(Arg) + 0.039 tRNA(Ser) + 0.035 tRNA(Thr) + 0.04 tRNA(Val) + 0.001 tRNA(Trp) + 0.013 tRNA(Tyr) + 0.523 capacity pm_translation + 0.523 ADP + 0.02615 capacity pm_folding + macromolecule YHR216W (P38697) in the cytoplasm. production reaction for YHR216W (µmol), no gene assigned.
- macromolecule YHR216W (P38697) [cytoplasm] + 9.44901 fwd efficiency IMPD_iso1_enzyme [cytoplasm] → 0.523 compartment density for c [cytoplasm] + 0.523 compartment density for cell [cell]. IMPD_iso1_enzyme concentration (µmol), encoded by IMD2 [YHR216W].
- 0.038 Ala-tRNA(Ala) [cytoplasm] + 1.892 GTP [cytoplasm] + 6.622 H2O [cytoplasm] + 0.01 Cys-tRNA(Cys) [cytoplasm] + 0.062 Asp-tRNA(Asp) [cytoplasm] + 0.067 Glu-tRNA(Glu) [cytoplasm] + 0.048 Phe-tRNA(Phe) [cytoplasm] + 0.051 Gly-tRNA(Gly) [cytoplasm] + 0.018 His-tRNA(His) [cytoplasm] + 0.075 Ile-tRNA(Ile) [cytoplasm] + 0.078 Lys-tRNA(Lys) [cytoplasm] + 0.084 Leu-tRNA(Leu) [cytoplasm] + 0.013 Met-tRNA(Met) [cytoplasm] + 0.039 Asn-tRNA(Asn) [cytoplasm] + 0.038 Pro-tRNA(Pro) [cytoplasm] + 0.028 Gln-tRNA(Gln) [cytoplasm] + 0.044 Arg-tRNA(Arg) [cytoplasm] + 0.086 Ser-tRNA(Ser) [cytoplasm] + 0.049 Thr-tRNA(Thr) [cytoplasm] + 0.06 Val-tRNA(Val) [cytoplasm] + 0.013 Trp-tRNA(Trp) [cytoplasm] + 0.045 Tyr-tRNA(Tyr) [cytoplasm] + 0.001 Mg(2+) [cytoplasm] + 4.73 ATP [cytoplasm] + 0.001 GPI anchored protein (1 short and 1 long chain FAs) [endoplasmic reticulum] + 0.002 protein N-glycosylated [cell envelope] → 0.038 tRNA(Ala) [cytoplasm] + 1.892 GDP [cytoplasm] + 6.622 phosphate [cytoplasm] + 7.568 H+ [cytoplasm] + 0.01 tRNA(Cys) [cytoplasm] + 0.062 tRNA(Asp) [cytoplasm] + 0.067 tRNA(Glu) [cytoplasm] + 0.048 tRNA(Phe) [cytoplasm] + 0.051 tRNA(Gly) [cytoplasm] + 0.018 tRNA(His) [cytoplasm] + 0.075 tRNA(Ile) [cytoplasm] + 0.078 tRNA(Lys) [cytoplasm] + 0.084 tRNA(Leu) [cytoplasm] + 0.013 tRNA(Met) [cytoplasm] + 0.039 tRNA(Asn) [cytoplasm] + 0.038 tRNA(Pro) [cytoplasm] + 0.028 tRNA(Gln) [cytoplasm] + 0.044 tRNA(Arg) [cytoplasm] + 0.086 tRNA(Ser) [cytoplasm] + 0.049 tRNA(Thr) [cytoplasm] + 0.06 tRNA(Val) [cytoplasm] + 0.013 tRNA(Trp) [cytoplasm] + 0.045 tRNA(Tyr) [cytoplasm] + 0.946 capacity pm_translation [cytoplasm] + 4.73 ADP [cytoplasm] + 0.0473 capacity pm_folding [cytoplasm] + 0.003 protein [endoplasmic reticulum] + 0.946 capacity pm_secretion [cytoplasm] + macromolecule YIL002C (P40559) [cell envelope]. production reaction for YIL002C (µmol), no gene assigned.
- macromolecule YIL002C (P40559) [cell envelope] + 4.32 fwd efficiency r_3199_iso1_enzyme [cytoplasm] → 0.946 compartment density for ce [cell envelope] + 0.946 compartment density for cell [cell]. r_3199_iso1_enzyme concentration (µmol), encoded by INP51 [YIL002C].
- macromolecule YIL002C (P40559) [cell envelope] + 4.32 fwd efficiency r_3193_iso1_enzyme [cytoplasm] → 0.946 compartment density for ce [cell envelope] + 0.946 compartment density for cell [cell]. r_3193_iso1_enzyme concentration (µmol), encoded by INP51 [YIL002C].
- macromolecule YIL002C (P40559) [cell envelope] + 4.32 fwd efficiency r_3196_iso1_enzyme [cytoplasm] → 0.946 compartment density for ce [cell envelope] + 0.946 compartment density for cell [cell]. r_3196_iso1_enzyme concentration (µmol), encoded by INP51 [YIL002C].
- macromolecule YIL002C (P40559) [cell envelope] + 4.32 fwd efficiency r_3200_iso1_enzyme [cytoplasm] → 0.946 compartment density for ce [cell envelope] + 0.946 compartment density for cell [cell]. r_3200_iso1_enzyme concentration (µmol), encoded by INP51 [YIL002C].
- macromolecule YIL002C (P40559) [cell envelope] + 4.32 fwd efficiency r_3205_iso1_enzyme [cytoplasm] → 0.946 compartment density for ce [cell envelope] + 0.946 compartment density for cell [cell]. r_3205_iso1_enzyme concentration (µmol), encoded by INP51 [YIL002C].
- macromolecule YIL002C (P40559) [cell envelope] + 4.32 fwd efficiency r_3204_iso1_enzyme [cytoplasm] → 0.946 compartment density for ce [cell envelope] + 0.946 compartment density for cell [cell]. r_3204_iso1_enzyme concentration (µmol), encoded by INP51 [YIL002C].
- macromolecule YIL002C (P40559) [cell envelope] + 4.32 fwd efficiency r_3207_iso1_enzyme [cytoplasm] → 0.946 compartment density for ce [cell envelope] + 0.946 compartment density for cell [cell]. r_3207_iso1_enzyme concentration (µmol), encoded by INP51 [YIL002C].
- macromolecule YIL002C (P40559) [cell envelope] + 4.32 fwd efficiency r_3201_iso1_enzyme [cytoplasm] → 0.946 compartment density for ce [cell envelope] + 0.946 compartment density for cell [cell]. r_3201_iso1_enzyme concentration (µmol), encoded by INP51 [YIL002C].
- macromolecule YIL002C (P40559) [cell envelope] + 4.32 fwd efficiency r_3202_iso1_enzyme [cytoplasm] → 0.946 compartment density for ce [cell envelope] + 0.946 compartment density for cell [cell]. r_3202_iso1_enzyme concentration (µmol), encoded by INP51 [YIL002C].
- macromolecule YIL002C (P40559) [cell envelope] + 4.32 fwd efficiency r_3194_iso1_enzyme [cytoplasm] → 0.946 compartment density for ce [cell envelope] + 0.946 compartment density for cell [cell]. r_3194_iso1_enzyme concentration (µmol), encoded by INP51 [YIL002C].
- macromolecule YIL002C (P40559) [cell envelope] + 4.32 fwd efficiency r_3192_iso1_enzyme [cytoplasm] → 0.946 compartment density for ce [cell envelope] + 0.946 compartment density for cell [cell]. r_3192_iso1_enzyme concentration (µmol), encoded by INP51 [YIL002C].
- macromolecule YIL002C (P40559) [cell envelope] + 4.32 fwd efficiency r_3197_iso1_enzyme [cytoplasm] → 0.946 compartment density for ce [cell envelope] + 0.946 compartment density for cell [cell]. r_3197_iso1_enzyme concentration (µmol), encoded by INP51 [YIL002C].
- macromolecule YIL002C (P40559) [cell envelope] + 4.32 fwd efficiency r_3206_iso1_enzyme [cytoplasm] → 0.946 compartment density for ce [cell envelope] + 0.946 compartment density for cell [cell]. r_3206_iso1_enzyme concentration (µmol), encoded by INP51 [YIL002C].
- macromolecule YIL002C (P40559) [cell envelope] + 4.32 fwd efficiency r_3203_iso1_enzyme [cytoplasm] → 0.946 compartment density for ce [cell envelope] + 0.946 compartment density for cell [cell]. r_3203_iso1_enzyme concentration (µmol), encoded by INP51 [YIL002C].
- macromolecule YIL002C (P40559) [cell envelope] + 4.32 fwd efficiency r_3198_iso1_enzyme [cytoplasm] → 0.946 compartment density for ce [cell envelope] + 0.946 compartment density for cell [cell]. r_3198_iso1_enzyme concentration (µmol), encoded by INP51 [YIL002C].
- macromolecule YIL002C (P40559) [cell envelope] + 4.32 fwd efficiency r_3195_iso1_enzyme [cytoplasm] → 0.946 compartment density for ce [cell envelope] + 0.946 compartment density for cell [cell]. r_3195_iso1_enzyme concentration (µmol), encoded by INP51 [YIL002C].
- 0.025 Ala-tRNA(Ala) [cytoplasm] + 0.746 GTP [cytoplasm] + 1.492 H2O [cytoplasm] + 0.005 Cys-tRNA(Cys) [cytoplasm] + 0.011 Asp-tRNA(Asp) [cytoplasm] + 0.018 Glu-tRNA(Glu) [cytoplasm] + 0.024 Phe-tRNA(Phe) [cytoplasm] + 0.022 Gly-tRNA(Gly) [cytoplasm] + 0.01 His-tRNA(His) [cytoplasm] + 0.027 Ile-tRNA(Ile) [cytoplasm] + 0.016 Lys-tRNA(Lys) [cytoplasm] + 0.039 Leu-tRNA(Leu) [cytoplasm] + 0.009 Met-tRNA(Met) [cytoplasm] + 0.013 Asn-tRNA(Asn) [cytoplasm] + 0.021 Pro-tRNA(Pro) [cytoplasm] + 0.017 Gln-tRNA(Gln) [cytoplasm] + 0.018 Arg-tRNA(Arg) [cytoplasm] + 0.031 Ser-tRNA(Ser) [cytoplasm] + 0.028 Thr-tRNA(Thr) [cytoplasm] + 0.02 Val-tRNA(Val) [cytoplasm] + 0.003 Trp-tRNA(Trp) [cytoplasm] + 0.016 Tyr-tRNA(Tyr) [cytoplasm] + 0.746 ATP [cytoplasm] + 0.373 ATP [mitochondrion] + 0.373 H2O [mitochondrion] → 0.025 tRNA(Ala) [cytoplasm] + 0.746 GDP [cytoplasm] + 1.492 phosphate [cytoplasm] + 1.865 H+ [cytoplasm] + 0.005 tRNA(Cys) [cytoplasm] + 0.011 tRNA(Asp) [cytoplasm] + 0.018 tRNA(Glu) [cytoplasm] + 0.024 tRNA(Phe) [cytoplasm] + 0.022 tRNA(Gly) [cytoplasm] + 0.01 tRNA(His) [cytoplasm] + 0.027 tRNA(Ile) [cytoplasm] + 0.016 tRNA(Lys) [cytoplasm] + 0.039 tRNA(Leu) [cytoplasm] + 0.009 tRNA(Met) [cytoplasm] + 0.013 tRNA(Asn) [cytoplasm] + 0.021 tRNA(Pro) [cytoplasm] + 0.017 tRNA(Gln) [cytoplasm] + 0.018 tRNA(Arg) [cytoplasm] + 0.031 tRNA(Ser) [cytoplasm] + 0.028 tRNA(Thr) [cytoplasm] + 0.02 tRNA(Val) [cytoplasm] + 0.003 tRNA(Trp) [cytoplasm] + 0.016 tRNA(Tyr) [cytoplasm] + 0.373 capacity pm_translation [cytoplasm] + 0.746 ADP [cytoplasm] + 0.01865 capacity pm_folding [cytoplasm] + 0.01865 capacity pm_tom_translocation [cytoplasm] + 0.373 ADP [mitochondrion] + 0.373 phosphate [mitochondrion] + 0.373 H+ [mitochondrion] + 0.01865 capacity pm_tim22_translocation [cytoplasm] + macromolecule YIL006W (P40556) [mitochondrial membrane]. production reaction for YIL006W (µmol), no gene assigned.
- macromolecule YIL006W (P40556) [mitochondrial membrane] + 45 fwd efficiency r_1230_enzyme [cytoplasm] → 0.373 compartment density for mm [mitochondrial membrane] + 0.373 compartment density for cell [cell]. r_1230_enzyme concentration (µmol), encoded by YIA6 [YIL006W].
- macromolecule YIL006W (P40556) [mitochondrial membrane] + 45 fwd efficiency NADtm_iso2_enzyme [cytoplasm] → 0.373 compartment density for mm [mitochondrial membrane] + 0.373 compartment density for cell [cell]. NADtm_iso2_enzyme concentration (µmol), encoded by YIA6 [YIL006W].
- macromolecule YIL006W (P40556) [mitochondrial membrane] + 45 fwd efficiency r_1231_enzyme [cytoplasm] → 0.373 compartment density for mm [mitochondrial membrane] + 0.373 compartment density for cell [cell]. r_1231_enzyme concentration (µmol), encoded by YIA6 [YIL006W].
- macromolecule YIL006W (P40556) [mitochondrial membrane] + 45 fwd efficiency r_1232_enzyme [cytoplasm] → 0.373 compartment density for mm [mitochondrial membrane] + 0.373 compartment density for cell [cell]. r_1232_enzyme concentration (µmol), encoded by YIA6 [YIL006W].
- 0.045 Ala-tRNA(Ala) + 1.388 GTP + 2.082 H2O + 0.01 Cys-tRNA(Cys) + 0.029 Asp-tRNA(Asp) + 0.049 Glu-tRNA(Glu) + 0.028 Phe-tRNA(Phe) + 0.051 Gly-tRNA(Gly) + 0.016 His-tRNA(His) + 0.056 Ile-tRNA(Ile) + 0.067 Lys-tRNA(Lys) + 0.052 Leu-tRNA(Leu) + 0.018 Met-tRNA(Met) + 0.029 Asn-tRNA(Asn) + 0.028 Pro-tRNA(Pro) + 0.013 Gln-tRNA(Gln) + 0.028 Arg-tRNA(Arg) + 0.044 Ser-tRNA(Ser) + 0.034 Thr-tRNA(Thr) + 0.059 Val-tRNA(Val) + 0.011 Trp-tRNA(Trp) + 0.027 Tyr-tRNA(Tyr) + 0.001 Mg(2+) + 0.694 ATP → 0.045 tRNA(Ala) + 1.388 GDP + 2.082 phosphate + 2.776 H+ + 0.01 tRNA(Cys) + 0.029 tRNA(Asp) + 0.049 tRNA(Glu) + 0.028 tRNA(Phe) + 0.051 tRNA(Gly) + 0.016 tRNA(His) + 0.056 tRNA(Ile) + 0.067 tRNA(Lys) + 0.052 tRNA(Leu) + 0.018 tRNA(Met) + 0.029 tRNA(Asn) + 0.028 tRNA(Pro) + 0.013 tRNA(Gln) + 0.028 tRNA(Arg) + 0.044 tRNA(Ser) + 0.034 tRNA(Thr) + 0.059 tRNA(Val) + 0.011 tRNA(Trp) + 0.027 tRNA(Tyr) + 0.694 capacity pm_translation + 0.694 ADP + 0.0347 capacity pm_folding + macromolecule YIL009W (P39002) in the cytoplasm. production reaction for YIL009W (µmol), no gene assigned.
- macromolecule YIL009W (P39002) [cytoplasm] + 9.882 fwd efficiency r_4679_iso2_enzyme [cytoplasm] + 9.882 rev efficiency r_4679_iso2_enzyme [cytoplasm] → 0.694 compartment density for c [cytoplasm] + 0.694 compartment density for cell [cell]. r_4679_iso2_enzyme concentration (µmol), encoded by FAA3 [YIL009W].
- macromolecule YIL009W (P39002) [cytoplasm] + 6.156 fwd efficiency r_2211_enzyme [cytoplasm] + 6.156 rev efficiency r_2211_enzyme [cytoplasm] → 0.694 compartment density for c [cytoplasm] + 0.694 compartment density for cell [cell]. r_2211_enzyme concentration (µmol), encoded by FAA3 [YIL009W].
- macromolecule YIL009W (P39002) [cytoplasm] + 6.156 fwd efficiency FACOAL1821_iso2_enzyme [cytoplasm] → 0.694 compartment density for c [cytoplasm] + 0.694 compartment density for cell [cell]. FACOAL1821_iso2_enzyme concentration (µmol), encoded by FAA3 [YIL009W].
- macromolecule YIL009W (P39002) [cytoplasm] + 6.156 fwd efficiency r_2209_enzyme [cytoplasm] + 6.156 rev efficiency r_2209_enzyme [cytoplasm] → 0.694 compartment density for c [cytoplasm] + 0.694 compartment density for cell [cell]. r_2209_enzyme concentration (µmol), encoded by FAA3 [YIL009W].
- macromolecule YIL009W (P39002) [cytoplasm] + 6.156 fwd efficiency r_2210_enzyme [cytoplasm] + 6.156 rev efficiency r_2210_enzyme [cytoplasm] → 0.694 compartment density for c [cytoplasm] + 0.694 compartment density for cell [cell]. r_2210_enzyme concentration (µmol), encoded by FAA3 [YIL009W].
- macromolecule YIL009W (P39002) [cytoplasm] + 1.674 fwd efficiency r_2212_enzyme [cytoplasm] + 1.674 rev efficiency r_2212_enzyme [cytoplasm] → 0.694 compartment density for c [cytoplasm] + 0.694 compartment density for cell [cell]. r_2212_enzyme concentration (µmol), encoded by FAA3 [YIL009W].
- 0.014 Ala-tRNA(Ala) [cytoplasm] + 0.43 GTP [cytoplasm] + 0.645 H2O [cytoplasm] + 0.002 Cys-tRNA(Cys) [cytoplasm] + 0.01 Asp-tRNA(Asp) [cytoplasm] + 0.019 Glu-tRNA(Glu) [cytoplasm] + 0.01 Phe-tRNA(Phe) [cytoplasm] + 0.01 Gly-tRNA(Gly) [cytoplasm] + 0.003 His-tRNA(His) [cytoplasm] + 0.012 Ile-tRNA(Ile) [cytoplasm] + 0.025 Lys-tRNA(Lys) [cytoplasm] + 0.018 Leu-tRNA(Leu) [cytoplasm] + 0.002 Met-tRNA(Met) [cytoplasm] + 0.011 Asn-tRNA(Asn) [cytoplasm] + 0.012 Pro-tRNA(Pro) [cytoplasm] + 0.007 Gln-tRNA(Gln) [cytoplasm] + 0.012 Arg-tRNA(Arg) [cytoplasm] + 0.02 Ser-tRNA(Ser) [cytoplasm] + 0.008 Thr-tRNA(Thr) [cytoplasm] + 0.016 Val-tRNA(Val) [cytoplasm] + 0.004 Tyr-tRNA(Tyr) [cytoplasm] + 0.215 ATP [cytoplasm] → 0.014 tRNA(Ala) [cytoplasm] + 0.43 GDP [cytoplasm] + 0.645 phosphate [cytoplasm] + 0.86 H+ [cytoplasm] + 0.002 tRNA(Cys) [cytoplasm] + 0.01 tRNA(Asp) [cytoplasm] + 0.019 tRNA(Glu) [cytoplasm] + 0.01 tRNA(Phe) [cytoplasm] + 0.01 tRNA(Gly) [cytoplasm] + 0.003 tRNA(His) [cytoplasm] + 0.012 tRNA(Ile) [cytoplasm] + 0.025 tRNA(Lys) [cytoplasm] + 0.018 tRNA(Leu) [cytoplasm] + 0.002 tRNA(Met) [cytoplasm] + 0.011 tRNA(Asn) [cytoplasm] + 0.012 tRNA(Pro) [cytoplasm] + 0.007 tRNA(Gln) [cytoplasm] + 0.012 tRNA(Arg) [cytoplasm] + 0.02 tRNA(Ser) [cytoplasm] + 0.008 tRNA(Thr) [cytoplasm] + 0.016 tRNA(Val) [cytoplasm] + 0.004 tRNA(Tyr) [cytoplasm] + 0.215 capacity pm_translation [cytoplasm] + 0.215 ADP [cytoplasm] + 0.01075 capacity pm_folding [cytoplasm] + macromolecule YIL010W (P40553) [nucleus]. production reaction for YIL010W (µmol), no gene assigned.
- macromolecule YIL010W (P40553) [nucleus] + 22.824 fwd efficiency THIORDXni_enzyme [cytoplasm] → 0.215 compartment density for n [nucleus] + 0.215 compartment density for cell [cell]. THIORDXni_enzyme concentration (µmol), encoded by DOT5 [YIL010W].
- 0.08 Ala-tRNA(Ala) [cytoplasm] + 2.822 GTP [cytoplasm] + 9.877 H2O [cytoplasm] + 0.033 Cys-tRNA(Cys) [cytoplasm] + 0.067 Asp-tRNA(Asp) [cytoplasm] + 0.069 Glu-tRNA(Glu) [cytoplasm] + 0.098 Phe-tRNA(Phe) [cytoplasm] + 0.069 Gly-tRNA(Gly) [cytoplasm] + 0.035 His-tRNA(His) [cytoplasm] + 0.098 Ile-tRNA(Ile) [cytoplasm] + 0.076 Lys-tRNA(Lys) [cytoplasm] + 0.143 Leu-tRNA(Leu) [cytoplasm] + 0.032 Met-tRNA(Met) [cytoplasm] + 0.071 Asn-tRNA(Asn) [cytoplasm] + 0.052 Pro-tRNA(Pro) [cytoplasm] + 0.051 Gln-tRNA(Gln) [cytoplasm] + 0.05 Arg-tRNA(Arg) [cytoplasm] + 0.124 Ser-tRNA(Ser) [cytoplasm] + 0.086 Thr-tRNA(Thr) [cytoplasm] + 0.092 Val-tRNA(Val) [cytoplasm] + 0.02 Trp-tRNA(Trp) [cytoplasm] + 0.065 Tyr-tRNA(Tyr) [cytoplasm] + 7.055 ATP [cytoplasm] + 0.001 GPI anchored protein (1 short and 1 long chain FAs) [endoplasmic reticulum] + 0.002 protein N-glycosylated [cell envelope] → 0.08 tRNA(Ala) [cytoplasm] + 2.822 GDP [cytoplasm] + 9.877 phosphate [cytoplasm] + 11.288 H+ [cytoplasm] + 0.033 tRNA(Cys) [cytoplasm] + 0.067 tRNA(Asp) [cytoplasm] + 0.069 tRNA(Glu) [cytoplasm] + 0.098 tRNA(Phe) [cytoplasm] + 0.069 tRNA(Gly) [cytoplasm] + 0.035 tRNA(His) [cytoplasm] + 0.098 tRNA(Ile) [cytoplasm] + 0.076 tRNA(Lys) [cytoplasm] + 0.143 tRNA(Leu) [cytoplasm] + 0.032 tRNA(Met) [cytoplasm] + 0.071 tRNA(Asn) [cytoplasm] + 0.052 tRNA(Pro) [cytoplasm] + 0.051 tRNA(Gln) [cytoplasm] + 0.05 tRNA(Arg) [cytoplasm] + 0.124 tRNA(Ser) [cytoplasm] + 0.086 tRNA(Thr) [cytoplasm] + 0.092 tRNA(Val) [cytoplasm] + 0.02 tRNA(Trp) [cytoplasm] + 0.065 tRNA(Tyr) [cytoplasm] + 1.411 capacity pm_translation [cytoplasm] + 7.055 ADP [cytoplasm] + 0.07055 capacity pm_folding [cytoplasm] + 0.003 protein [endoplasmic reticulum] + 1.411 capacity pm_secretion [cytoplasm] + macromolecule YIL013C (P40550) [cell envelope]. production reaction for YIL013C (µmol), no gene assigned.
- macromolecule YIL013C (P40550) [cell envelope] + 45 fwd efficiency tx_fecost_ce2c_iso1_enzyme [cytoplasm] + 45 rev efficiency tx_fecost_ce2c_iso1_enzyme [cytoplasm] → 1.411 compartment density for ce [cell envelope] + 1.411 compartment density for cell [cell]. tx_fecost_ce2c_iso1_enzyme concentration (µmol), encoded by PDR11 [YIL013C].
- macromolecule YIL013C (P40550) [cell envelope] + 45 fwd efficiency tx_zymst_e2ce_iso1_enzyme [cytoplasm] + 45 rev efficiency tx_zymst_e2ce_iso1_enzyme [cytoplasm] → 1.411 compartment density for ce [cell envelope] + 1.411 compartment density for cell [cell]. tx_zymst_e2ce_iso1_enzyme concentration (µmol), encoded by PDR11 [YIL013C].
- macromolecule YIL013C (P40550) [cell envelope] + 45 fwd efficiency tx_ergst_ce2c_iso1_enzyme [cytoplasm] + 45 rev efficiency tx_ergst_ce2c_iso1_enzyme [cytoplasm] → 1.411 compartment density for ce [cell envelope] + 1.411 compartment density for cell [cell]. tx_ergst_ce2c_iso1_enzyme concentration (µmol), encoded by PDR11 [YIL013C].
- macromolecule YIL013C (P40550) [cell envelope] + 45 rev efficiency EPISTt_iso1_enzyme [cytoplasm] → 1.411 compartment density for ce [cell envelope] + 1.411 compartment density for cell [cell]. EPISTt_iso1_enzyme concentration (µmol), encoded by PDR11 [YIL013C].
- macromolecule YIL013C (P40550) [cell envelope] + 45 rev efficiency LANOSTt_iso1_enzyme [cytoplasm] → 1.411 compartment density for ce [cell envelope] + 1.411 compartment density for cell [cell]. LANOSTt_iso1_enzyme concentration (µmol), encoded by PDR11 [YIL013C].
- macromolecule YIL013C (P40550) [cell envelope] + 45 rev efficiency FECOSTt_iso1_enzyme [cytoplasm] → 1.411 compartment density for ce [cell envelope] + 1.411 compartment density for cell [cell]. FECOSTt_iso1_enzyme concentration (µmol), encoded by PDR11 [YIL013C].
- macromolecule YIL013C (P40550) [cell envelope] + 45 rev efficiency ERGSTt_iso1_enzyme [cytoplasm] → 1.411 compartment density for ce [cell envelope] + 1.411 compartment density for cell [cell]. ERGSTt_iso1_enzyme concentration (µmol), encoded by PDR11 [YIL013C].
- macromolecule YIL013C (P40550) [cell envelope] + 45 fwd efficiency tx_zymst_ce2c_iso1_enzyme [cytoplasm] + 45 rev efficiency tx_zymst_ce2c_iso1_enzyme [cytoplasm] → 1.411 compartment density for ce [cell envelope] + 1.411 compartment density for cell [cell]. tx_zymst_ce2c_iso1_enzyme concentration (µmol), encoded by PDR11 [YIL013C].
- 0.011 Ala-tRNA(Ala) + 0.522 GTP + 0.783 H2O + 0.008 Cys-tRNA(Cys) + 0.023 Asp-tRNA(Asp) + 0.017 Glu-tRNA(Glu) + 0.011 Phe-tRNA(Phe) + 0.022 Gly-tRNA(Gly) + 0.006 His-tRNA(His) + 0.012 Ile-tRNA(Ile) + 0.024 Lys-tRNA(Lys) + 0.03 Leu-tRNA(Leu) + 0.002 Met-tRNA(Met) + 0.011 Asn-tRNA(Asn) + 0.004 Pro-tRNA(Pro) + 0.01 Gln-tRNA(Gln) + 0.01 Arg-tRNA(Arg) + 0.013 Ser-tRNA(Ser) + 0.015 Thr-tRNA(Thr) + 0.019 Val-tRNA(Val) + 0.007 Trp-tRNA(Trp) + 0.006 Tyr-tRNA(Tyr) + 0.261 ATP → 0.011 tRNA(Ala) + 0.522 GDP + 0.783 phosphate + 1.044 H+ + 0.008 tRNA(Cys) + 0.023 tRNA(Asp) + 0.017 tRNA(Glu) + 0.011 tRNA(Phe) + 0.022 tRNA(Gly) + 0.006 tRNA(His) + 0.012 tRNA(Ile) + 0.024 tRNA(Lys) + 0.03 tRNA(Leu) + 0.002 tRNA(Met) + 0.011 tRNA(Asn) + 0.004 tRNA(Pro) + 0.01 tRNA(Gln) + 0.01 tRNA(Arg) + 0.013 tRNA(Ser) + 0.015 tRNA(Thr) + 0.019 tRNA(Val) + 0.007 tRNA(Trp) + 0.006 tRNA(Tyr) + 0.261 capacity pm_translation + 0.261 ADP + 0.01305 capacity pm_folding + macromolecule YIL020C (P40545) in the cytoplasm. production reaction for YIL020C (µmol), no gene assigned.
- macromolecule YIL020C (P40545) [cytoplasm] + 197.715 fwd efficiency PRMICI_enzyme [cytoplasm] → 0.261 compartment density for c [cytoplasm] + 0.261 compartment density for cell [cell]. PRMICI_enzyme concentration (µmol), encoded by HIS6 [YIL020C].
- 0.024 Ala-tRNA(Ala) [cytoplasm] + 0.636 GTP [cytoplasm] + 0.954 H2O [cytoplasm] + 0.007 Cys-tRNA(Cys) [cytoplasm] + 0.026 Asp-tRNA(Asp) [cytoplasm] + 0.025 Glu-tRNA(Glu) [cytoplasm] + 0.008 Phe-tRNA(Phe) [cytoplasm] + 0.02 Gly-tRNA(Gly) [cytoplasm] + 0.005 His-tRNA(His) [cytoplasm] + 0.018 Ile-tRNA(Ile) [cytoplasm] + 0.02 Lys-tRNA(Lys) [cytoplasm] + 0.023 Leu-tRNA(Leu) [cytoplasm] + 0.011 Met-tRNA(Met) [cytoplasm] + 0.02 Asn-tRNA(Asn) [cytoplasm] + 0.012 Pro-tRNA(Pro) [cytoplasm] + 0.015 Gln-tRNA(Gln) [cytoplasm] + 0.008 Arg-tRNA(Arg) [cytoplasm] + 0.023 Ser-tRNA(Ser) [cytoplasm] + 0.015 Thr-tRNA(Thr) [cytoplasm] + 0.023 Val-tRNA(Val) [cytoplasm] + 0.005 Trp-tRNA(Trp) [cytoplasm] + 0.01 Tyr-tRNA(Tyr) [cytoplasm] + 0.318 ATP [cytoplasm] → 0.024 tRNA(Ala) [cytoplasm] + 0.636 GDP [cytoplasm] + 0.954 phosphate [cytoplasm] + 1.272 H+ [cytoplasm] + 0.007 tRNA(Cys) [cytoplasm] + 0.026 tRNA(Asp) [cytoplasm] + 0.025 tRNA(Glu) [cytoplasm] + 0.008 tRNA(Phe) [cytoplasm] + 0.02 tRNA(Gly) [cytoplasm] + 0.005 tRNA(His) [cytoplasm] + 0.018 tRNA(Ile) [cytoplasm] + 0.02 tRNA(Lys) [cytoplasm] + 0.023 tRNA(Leu) [cytoplasm] + 0.011 tRNA(Met) [cytoplasm] + 0.02 tRNA(Asn) [cytoplasm] + 0.012 tRNA(Pro) [cytoplasm] + 0.015 tRNA(Gln) [cytoplasm] + 0.008 tRNA(Arg) [cytoplasm] + 0.023 tRNA(Ser) [cytoplasm] + 0.015 tRNA(Thr) [cytoplasm] + 0.023 tRNA(Val) [cytoplasm] + 0.005 tRNA(Trp) [cytoplasm] + 0.01 tRNA(Tyr) [cytoplasm] + 0.318 capacity pm_translation [cytoplasm] + 0.318 ADP [cytoplasm] + 0.0159 capacity pm_folding [cytoplasm] + macromolecule YIL021W (P16370) [nucleus]. production reaction for YIL021W (µmol), no gene assigned.
- 0.033 Ala-tRNA(Ala) + 0.862 GTP + 1.293 H2O + 0.001 Cys-tRNA(Cys) + 0.02 Asp-tRNA(Asp) + 0.041 Glu-tRNA(Glu) + 0.019 Phe-tRNA(Phe) + 0.028 Gly-tRNA(Gly) + 0.004 His-tRNA(His) + 0.024 Ile-tRNA(Ile) + 0.043 Lys-tRNA(Lys) + 0.028 Leu-tRNA(Leu) + 0.006 Met-tRNA(Met) + 0.012 Asn-tRNA(Asn) + 0.01 Pro-tRNA(Pro) + 0.018 Gln-tRNA(Gln) + 0.032 Arg-tRNA(Arg) + 0.034 Ser-tRNA(Ser) + 0.031 Thr-tRNA(Thr) + 0.029 Val-tRNA(Val) + 0.005 Trp-tRNA(Trp) + 0.013 Tyr-tRNA(Tyr) + 0.431 ATP → 0.033 tRNA(Ala) + 0.862 GDP + 1.293 phosphate + 1.724 H+ + 0.001 tRNA(Cys) + 0.02 tRNA(Asp) + 0.041 tRNA(Glu) + 0.019 tRNA(Phe) + 0.028 tRNA(Gly) + 0.004 tRNA(His) + 0.024 tRNA(Ile) + 0.043 tRNA(Lys) + 0.028 tRNA(Leu) + 0.006 tRNA(Met) + 0.012 tRNA(Asn) + 0.01 tRNA(Pro) + 0.018 tRNA(Gln) + 0.032 tRNA(Arg) + 0.034 tRNA(Ser) + 0.031 tRNA(Thr) + 0.029 tRNA(Val) + 0.005 tRNA(Trp) + 0.013 tRNA(Tyr) + 0.431 capacity pm_translation + 0.431 ADP + 0.02155 capacity pm_folding + macromolecule YIL022W (Q01852) in the cytoplasm. production reaction for YIL022W (µmol), no gene assigned.
- 0.029 Ala-tRNA(Ala) [cytoplasm] + 0.692 GTP [cytoplasm] + 1.038 H2O [cytoplasm] + 0.004 Cys-tRNA(Cys) [cytoplasm] + 0.011 Asp-tRNA(Asp) [cytoplasm] + 0.011 Glu-tRNA(Glu) [cytoplasm] + 0.022 Phe-tRNA(Phe) [cytoplasm] + 0.025 Gly-tRNA(Gly) [cytoplasm] + 0.02 His-tRNA(His) [cytoplasm] + 0.029 Ile-tRNA(Ile) [cytoplasm] + 0.011 Lys-tRNA(Lys) [cytoplasm] + 0.041 Leu-tRNA(Leu) [cytoplasm] + 0.01 Met-tRNA(Met) [cytoplasm] + 0.012 Asn-tRNA(Asn) [cytoplasm] + 0.011 Pro-tRNA(Pro) [cytoplasm] + 0.011 Gln-tRNA(Gln) [cytoplasm] + 0.007 Arg-tRNA(Arg) [cytoplasm] + 0.039 Ser-tRNA(Ser) [cytoplasm] + 0.021 Thr-tRNA(Thr) [cytoplasm] + 0.024 Val-tRNA(Val) [cytoplasm] + 0.002 Trp-tRNA(Trp) [cytoplasm] + 0.006 Tyr-tRNA(Tyr) [cytoplasm] + 0.346 ATP [cytoplasm] → 0.029 tRNA(Ala) [cytoplasm] + 0.692 GDP [cytoplasm] + 1.038 phosphate [cytoplasm] + 1.384 H+ [cytoplasm] + 0.004 tRNA(Cys) [cytoplasm] + 0.011 tRNA(Asp) [cytoplasm] + 0.011 tRNA(Glu) [cytoplasm] + 0.022 tRNA(Phe) [cytoplasm] + 0.025 tRNA(Gly) [cytoplasm] + 0.02 tRNA(His) [cytoplasm] + 0.029 tRNA(Ile) [cytoplasm] + 0.011 tRNA(Lys) [cytoplasm] + 0.041 tRNA(Leu) [cytoplasm] + 0.01 tRNA(Met) [cytoplasm] + 0.012 tRNA(Asn) [cytoplasm] + 0.011 tRNA(Pro) [cytoplasm] + 0.011 tRNA(Gln) [cytoplasm] + 0.007 tRNA(Arg) [cytoplasm] + 0.039 tRNA(Ser) [cytoplasm] + 0.021 tRNA(Thr) [cytoplasm] + 0.024 tRNA(Val) [cytoplasm] + 0.002 tRNA(Trp) [cytoplasm] + 0.006 tRNA(Tyr) [cytoplasm] + 0.346 capacity pm_translation [cytoplasm] + 0.346 ADP [cytoplasm] + 0.0173 capacity pm_folding [cytoplasm] + macromolecule YIL023C (P40544) [endoplasmic reticulum]. production reaction for YIL023C (µmol), no gene assigned.
- macromolecule YIL023C (P40544) [endoplasmic reticulum] + 45 fwd efficiency tx_zn2_c2er_enzyme [cytoplasm] + 45 rev efficiency tx_zn2_c2er_enzyme [cytoplasm] → 0.346 compartment density for er [endoplasmic reticulum] + 0.346 compartment density for cell [cell]. tx_zn2_c2er_enzyme concentration (µmol), encoded by YKE4 [YIL023C].
- 0.014 Ala-tRNA(Ala) [cytoplasm] + 0.568 GTP [cytoplasm] + 1.136 H2O [cytoplasm] + 0.002 Cys-tRNA(Cys) [cytoplasm] + 0.019 Asp-tRNA(Asp) [cytoplasm] + 0.011 Glu-tRNA(Glu) [cytoplasm] + 0.011 Phe-tRNA(Phe) [cytoplasm] + 0.022 Gly-tRNA(Gly) [cytoplasm] + 0.008 His-tRNA(His) [cytoplasm] + 0.025 Ile-tRNA(Ile) [cytoplasm] + 0.024 Lys-tRNA(Lys) [cytoplasm] + 0.024 Leu-tRNA(Leu) [cytoplasm] + 0.011 Met-tRNA(Met) [cytoplasm] + 0.01 Asn-tRNA(Asn) [cytoplasm] + 0.018 Pro-tRNA(Pro) [cytoplasm] + 0.008 Gln-tRNA(Gln) [cytoplasm] + 0.01 Arg-tRNA(Arg) [cytoplasm] + 0.015 Ser-tRNA(Ser) [cytoplasm] + 0.016 Thr-tRNA(Thr) [cytoplasm] + 0.026 Val-tRNA(Val) [cytoplasm] + 0.001 Trp-tRNA(Trp) [cytoplasm] + 0.009 Tyr-tRNA(Tyr) [cytoplasm] + 0.001 FAD [cytoplasm] + 0.568 ATP [cytoplasm] + 0.284 ATP [mitochondrion] + 0.284 H2O [mitochondrion] → 0.014 tRNA(Ala) [cytoplasm] + 0.568 GDP [cytoplasm] + 1.136 phosphate [cytoplasm] + 1.42 H+ [cytoplasm] + 0.002 tRNA(Cys) [cytoplasm] + 0.019 tRNA(Asp) [cytoplasm] + 0.011 tRNA(Glu) [cytoplasm] + 0.011 tRNA(Phe) [cytoplasm] + 0.022 tRNA(Gly) [cytoplasm] + 0.008 tRNA(His) [cytoplasm] + 0.025 tRNA(Ile) [cytoplasm] + 0.024 tRNA(Lys) [cytoplasm] + 0.024 tRNA(Leu) [cytoplasm] + 0.011 tRNA(Met) [cytoplasm] + 0.01 tRNA(Asn) [cytoplasm] + 0.018 tRNA(Pro) [cytoplasm] + 0.008 tRNA(Gln) [cytoplasm] + 0.01 tRNA(Arg) [cytoplasm] + 0.015 tRNA(Ser) [cytoplasm] + 0.016 tRNA(Thr) [cytoplasm] + 0.026 tRNA(Val) [cytoplasm] + 0.001 tRNA(Trp) [cytoplasm] + 0.009 tRNA(Tyr) [cytoplasm] + 0.284 capacity pm_translation [cytoplasm] + 0.568 ADP [cytoplasm] + 0.0142 capacity pm_folding [cytoplasm] + 0.0142 capacity pm_tom_translocation [cytoplasm] + 0.284 ADP [mitochondrion] + 0.284 phosphate [mitochondrion] + 0.284 H+ [mitochondrion] + 0.0142 capacity pm_tim23_translocation [cytoplasm] + macromolecule YIL043C (P38626) [mitochondrion]. production reaction for YIL043C (µmol), no gene assigned.
- macromolecule YIL043C (P38626) [mitochondrion] + 82.4414 fwd efficiency r_4196_iso1_enzyme [cytoplasm] + 82.4414 rev efficiency r_4196_iso1_enzyme [cytoplasm] → 0.284 compartment density for m [mitochondrion] + 0.284 compartment density for cell [cell]. r_4196_iso1_enzyme concentration (µmol), encoded by CBR1 [YIL043C].
- macromolecule YIL043C (P38626) [mitochondrion] + 53.136 fwd efficiency FCYTOB5OXR_m_iso1_enzyme [cytoplasm] + 53.136 rev efficiency FCYTOB5OXR_m_iso1_enzyme [cytoplasm] → 0.284 compartment density for m [mitochondrion] + 0.284 compartment density for cell [cell]. FCYTOB5OXR_m_iso1_enzyme concentration (µmol), encoded by CBR1 [YIL043C].
- 0.065 Ala-tRNA(Ala) [cytoplasm] + 2.302 GTP [cytoplasm] + 3.453 H2O [cytoplasm] + 0.017 Cys-tRNA(Cys) [cytoplasm] + 0.073 Asp-tRNA(Asp) [cytoplasm] + 0.06 Glu-tRNA(Glu) [cytoplasm] + 0.052 Phe-tRNA(Phe) [cytoplasm] + 0.047 Gly-tRNA(Gly) [cytoplasm] + 0.029 His-tRNA(His) [cytoplasm] + 0.079 Ile-tRNA(Ile) [cytoplasm] + 0.068 Lys-tRNA(Lys) [cytoplasm] + 0.129 Leu-tRNA(Leu) [cytoplasm] + 0.025 Met-tRNA(Met) [cytoplasm] + 0.06 Asn-tRNA(Asn) [cytoplasm] + 0.037 Pro-tRNA(Pro) [cytoplasm] + 0.041 Gln-tRNA(Gln) [cytoplasm] + 0.049 Arg-tRNA(Arg) [cytoplasm] + 0.104 Ser-tRNA(Ser) [cytoplasm] + 0.079 Thr-tRNA(Thr) [cytoplasm] + 0.081 Val-tRNA(Val) [cytoplasm] + 0.012 Trp-tRNA(Trp) [cytoplasm] + 0.044 Tyr-tRNA(Tyr) [cytoplasm] + 0.001 Mg(2+) [cytoplasm] + 1.151 ATP [cytoplasm] → 0.065 tRNA(Ala) [cytoplasm] + 2.302 GDP [cytoplasm] + 3.453 phosphate [cytoplasm] + 4.604 H+ [cytoplasm] + 0.017 tRNA(Cys) [cytoplasm] + 0.073 tRNA(Asp) [cytoplasm] + 0.06 tRNA(Glu) [cytoplasm] + 0.052 tRNA(Phe) [cytoplasm] + 0.047 tRNA(Gly) [cytoplasm] + 0.029 tRNA(His) [cytoplasm] + 0.079 tRNA(Ile) [cytoplasm] + 0.068 tRNA(Lys) [cytoplasm] + 0.129 tRNA(Leu) [cytoplasm] + 0.025 tRNA(Met) [cytoplasm] + 0.06 tRNA(Asn) [cytoplasm] + 0.037 tRNA(Pro) [cytoplasm] + 0.041 tRNA(Gln) [cytoplasm] + 0.049 tRNA(Arg) [cytoplasm] + 0.104 tRNA(Ser) [cytoplasm] + 0.079 tRNA(Thr) [cytoplasm] + 0.081 tRNA(Val) [cytoplasm] + 0.012 tRNA(Trp) [cytoplasm] + 0.044 tRNA(Tyr) [cytoplasm] + 1.151 capacity pm_translation [cytoplasm] + 1.151 ADP [cytoplasm] + 0.05755 capacity pm_folding [cytoplasm] + macromolecule YIL048W (P40527) [endoplasmic reticulum]. production reaction for YIL048W (µmol), no gene assigned.
- macromolecule YIL048W (P40527) [endoplasmic reticulum] + 45 fwd efficiency tx_ps161161_erm2ce_enzyme [cytoplasm] + 45 rev efficiency tx_ps161161_erm2ce_enzyme [cytoplasm] → 1.151 compartment density for er [endoplasmic reticulum] + 1.151 compartment density for cell [cell]. tx_ps161161_erm2ce_enzyme concentration (µmol), encoded by NEO1 [YIL048W].
- macromolecule YIL048W (P40527) [endoplasmic reticulum] + 45 fwd efficiency tx_ps160161_erm2ce_enzyme [cytoplasm] + 45 rev efficiency tx_ps160161_erm2ce_enzyme [cytoplasm] → 1.151 compartment density for er [endoplasmic reticulum] + 1.151 compartment density for cell [cell]. tx_ps160161_erm2ce_enzyme concentration (µmol), encoded by NEO1 [YIL048W].
- macromolecule YIL048W (P40527) [endoplasmic reticulum] + 45 fwd efficiency tx_ps181181_erm2gm_iso1_enzyme [cytoplasm] + 45 rev efficiency tx_ps181181_erm2gm_iso1_enzyme [cytoplasm] → 1.151 compartment density for er [endoplasmic reticulum] + 1.151 compartment density for cell [cell]. tx_ps181181_erm2gm_iso1_enzyme concentration (µmol), encoded by NEO1 [YIL048W].
- macromolecule YIL048W (P40527) [endoplasmic reticulum] + 45 fwd efficiency tx_ps180161_erm2gm_iso1_enzyme [cytoplasm] + 45 rev efficiency tx_ps180161_erm2gm_iso1_enzyme [cytoplasm] → 1.151 compartment density for er [endoplasmic reticulum] + 1.151 compartment density for cell [cell]. tx_ps180161_erm2gm_iso1_enzyme concentration (µmol), encoded by NEO1 [YIL048W].
- macromolecule YIL048W (P40527) [endoplasmic reticulum] + 45 fwd efficiency tx_ps181161_erm2gm_iso1_enzyme [cytoplasm] + 45 rev efficiency tx_ps181161_erm2gm_iso1_enzyme [cytoplasm] → 1.151 compartment density for er [endoplasmic reticulum] + 1.151 compartment density for cell [cell]. tx_ps181161_erm2gm_iso1_enzyme concentration (µmol), encoded by NEO1 [YIL048W].
- macromolecule YIL048W (P40527) [endoplasmic reticulum] + 45 fwd efficiency tx_ps160181_erm2gm_iso1_enzyme [cytoplasm] + 45 rev efficiency tx_ps160181_erm2gm_iso1_enzyme [cytoplasm] → 1.151 compartment density for er [endoplasmic reticulum] + 1.151 compartment density for cell [cell]. tx_ps160181_erm2gm_iso1_enzyme concentration (µmol), encoded by NEO1 [YIL048W].